Methane metabolism in Bacteroides sp. CAG:545
Subsystem of 1262742.0 (lanl/friendlyNets), a genome-scale metabolic model of Bacteroides sp. CAG:545. It holds 3 reactions and 3 genes.
The model file names no subsystems; reactions are grouped by the subsystem or pathway that their identifiers have in BiGG, VMH, KEGG or MetaCyc, so a group may be only a fragment of its pathway.

reaction | equation | compartment | EC | gene rule | PMID
rxn00545_c0: ATP:D-fructose-6-phosphate 1-phosphotransferase | D-fructose-6-phosphate + ATP => D-fructose-1,6-bisphosphate + ADP + H+ | cytosol | 2.7.1.11 | CCZ43367.1 | -
rxn00786_c0: D-fructose-1,6-bisphosphate D-glyceraldehyde-3-phosphate-lyase (glycerone-phosphate-forming) | D-fructose-1,6-bisphosphate <=> Glycerone-phosphate + Glyceraldehyde3-phosphate | cytosol | 4.1.2.13 | CCZ43788.1 or CCZ44376.1 | -
rxn00430_c0: methanol:NAD+ oxidoreductase | Methanol + NAD => NADH + Formaldehyde + H+ | cytosol | 1.1.1.244 | - | -

Genes: CCZ43367.1, CCZ43788.1, CCZ44376.1